Path2Models BMID000000140705: Ethylbenzene degradation
Organism: Meiothermus ruber (strain ATCC 35948 / DSM 1279 / VKM B-1258 / 21)
2 reactions and 2 genes.
The model assigns no subsystems; reactions are grouped by the KEGG pathway of their KEGG reaction, so a group may be only a fragment of its pathway. Arrows are two-way because the pipeline did not curate directions.

- CoA + 3-oxo-3-phenylpropionyl-CoA <=> acetyl-CoA(4-) + benzoyl-CoA in the intracellular. R05506 (EC 2.3.1.-, 2.3.1.16), encoded by Mrub_2266.
- H(+) + NADH(2-) + ethylbenzene + dioxygen <=> cis-1,2-dihydro-3-ethylcatechol + NAD(+) in the intracellular. R05440 (EC 1.14.12.-), encoded by Mrub_0780.

Genes: Mrub_2266, Mrub_0780